Carbon fixation pathways in prokaryotes - Lactobacillus amylovorus GRL1118
KEGG pathway lay00720
Organism: Lactobacillus amylovorus GRL1118 (Prokaryotes > Bacteria > Bacilli > Lactobacillus)
Genes are placed on KEGG's reference pathway by orthology. The organism may not use every step.
Class: Metabolism > Energy metabolism

Phosphate acetyltransferase-acetate kinase pathway, acetyl-CoA => acetate (module M00579, complete in this genome)
1. Acetyl-CoA <=> Acetyl phosphate. Acetyl-CoA + Orthophosphate <=> CoA + Acetyl phosphate (R00230, EC 2.3.1.8). Catalysed by phosphate acetyltransferase: eutD (LAB52_03475).
2. Acetyl phosphate <=> Acetate. ATP + Acetate <=> ADP + Acetyl phosphate (R00315, EC 2.7.2.1). Catalysed by acetate kinase: LAB52_03670, LAB52_02265, LAB52_09210.

Further reactions
Fumarate <=> (S)-Malate. (S)-Malate <=> Fumarate + H2O (R01082, EC 4.2.1.2). Catalysed by fumarate hydratase, class II: fumC (LAB52_04510).
Acetoacetyl-CoA => Acetyl-CoA. 2 Acetyl-CoA <=> CoA + Acetoacetyl-CoA (R00238, EC 2.3.1.9). Catalysed by acetyl-CoA C-acetyltransferase: LAB52_03095.
Phosphoenolpyruvate => Oxaloacetate. Orthophosphate + Oxaloacetate <=> H2O + Phosphoenolpyruvate + CO2 (R00345, EC 4.1.1.31). Catalysed by phosphoenolpyruvate carboxylase: LAB52_05605.
Formate + Tetrahydrofolate => 10-Formyltetrahydrofolate. Tetrahydrofolate + Formate + ATP <=> ADP + Orthophosphate + 10-Formyltetrahydrofolate (R00943, EC 6.3.4.3). Catalysed by formate--tetrahydrofolate ligase: LAB52_05875, LAB52_07870.
10-Formyltetrahydrofolate => 5,10-Methenyltetrahydrofolate. 5,10-Methenyltetrahydrofolate + H2O <=> 10-Formyltetrahydrofolate + H+ (R01655, EC 3.5.4.9). Catalysed by methylenetetrahydrofolate dehydrogenase (NADP+) / methenyltetrahydrofolate cyclohydrolase: LAB52_06860.
5,10-Methenyltetrahydrofolate => 5,10-Methylenetetrahydrofolate. 5,10-Methylenetetrahydrofolate + NADP+ <=> 5,10-Methenyltetrahydrofolate + NADPH (R01220, EC 1.5.1.5). Catalysed by methylenetetrahydrofolate dehydrogenase (NADP+) / methenyltetrahydrofolate cyclohydrolase: LAB52_06860.

Modules complete in this genome
Phosphate acetyltransferase-acetate kinase pathway, acetyl-CoA => acetate (M00579)
